Butanoate metabolism in Deinococcus proteolyticus (strain ATCC 35074 / DSM 20540 / JCM 6276 / NBRC 101906 / NCIMB 13154 / VKM Ac-1939 / CCM 2703)
Subsystem of Path2Models BMID000000141301, a genome-scale metabolic model of Deinococcus proteolyticus (strain ATCC 35074 / DSM 20540 / JCM 6276 / NBRC 101906 / NCIMB 13154 / VKM Ac-1939 / CCM 2703). It holds 21 reactions and 37 genes.
The model assigns no subsystems; reactions are grouped by the KEGG pathway of their KEGG reaction, so a group may be only a fragment of its pathway. Arrows are two-way because the pipeline did not curate directions.

1. ATP:butanoate 1-phosphotransferase, EC 2.7.2.7
   ATP + butyrate ⇌ butanoyl phosphate(2-) + ADP  (intracellular)
   Genes: Deipr_1414 or MetaCyc_GCFA_1447_MONOMER

2. Glutaconyl-1-CoA carboxy-lyase, EC 1.3.8.6, 4.1.1.70
   H(+) + trans-glutaconyl-CoA ⇌ CO(2) + crotonoyl-CoA(4-)  (intracellular)
   Genes: MetaCyc_GCFA_2264_MONOMER or MetaCyc_GCFA_365_MONOMER

3. (S)-3-Hydroxybutanoyl-CoA hydro-lyase, EC 4.2.1.-, 4.2.1.116, 4.2.1.17, 4.2.1.55
   H2O + crotonoyl-CoA(4-) ⇌ (S)-3-hydroxybutanoyl-CoA(4-)  (intracellular)
   Genes: Deipr_0018 or Deipr_1442 or MetaCyc_GCFA_19_MONOMER or MetaCyc_GCFA_314_MONOMER

4. (S)-3-Hydroxybutanoyl-CoA:NAD+ oxidoreductase, EC 1.1.1.157, 1.1.1.211, 1.1.1.35
   H(+) + NADH(2-) + acetoacetyl-CoA(4-) ⇌ (S)-3-hydroxybutanoyl-CoA(4-) + NAD(+)  (intracellular)
   Genes: Deipr_0457 or Deipr_0673 or Deipr_1309

5. (S)-3-Hydroxybutanoyl-CoA:NADP+ oxidoreductase, EC 1.1.1.157, 1.1.1.35
   H(+) + acetoacetyl-CoA(4-) + NADPH ⇌ (S)-3-hydroxybutanoyl-CoA(4-) + NADP(+)  (intracellular)
   Genes: Deipr_0673 or Deipr_1309 or Deipr_0457

6. Succinate-semialdehyde:NADP+ oxidoreductase, EC 1.2.1.16, 1.2.1.79
   2 H(+) + succinate(2-) + NADPH ⇌ 4-oxobutanoate + H2O + NADP(+)  (intracellular)
   Genes: Deipr_2256 or MetaCyc_GCFA_2313_MONOMER

7. R03545, EC 1.1.1.-
   H(+) + butanal + NADPH ⇌ butan-1-ol + NADP(+)  (intracellular)

8. butanal:NADP+ oxidoreductase (CoA-acylating), EC 1.2.1.10, 1.2.1.57
   H(+) + butanoyl-CoA + NADPH ⇌ butanal + CoA + NADP(+)  (intracellular)

9. Succinate-semialdehyde:NAD+ oxidoreductase, EC 1.2.1.16, 1.2.1.24
   2 H(+) + NADH(2-) + succinate(2-) ⇌ 4-oxobutanoate + H2O + NAD(+)  (intracellular)
   Genes: Deipr_2256

10. (R)-3-Hydroxybutanoate:NAD+ oxidoreductase, EC 1.1.1.30
   (R)-3-hydroxybutanoate + NAD(+) ⇌ H(+) + NADH(2-) + acetoacetate  (intracellular)
   Genes: Deipr_2188 or MetaCyc_GCFA_2245_MONOMER

11. succinyl-CoA:acetoacetate CoA-transferase, EC 2.8.3.5
   acetoacetate + succinyl-CoA(5-) ⇌ acetoacetyl-CoA(4-) + succinate(2-)  (intracellular)
   Genes: Deipr_1218 or Deipr_1219

12. Acetyl-CoA:acetyl-CoA C-acetyltransferase, EC 2.3.1.16, 2.3.1.9
   CoA + acetoacetyl-CoA(4-) ⇌ 2 acetyl-CoA(4-)  (intracellular)
   Genes: Deipr_0671

13. Acetyl-CoA:formate C-acetyltransferase, EC 1.97.1.4, 2.3.1.54
   CoA + pyruvate ⇌ acetyl-CoA(4-) + formate  (intracellular)
   Genes: Deipr_0027 or Deipr_1251 or Deipr_1252 or Deipr_1843 or Deipr_1844 or Deipr_1970 or Deipr_2271

14. pyruvate:ferredoxin 2-oxidoreductase (CoA-acetylating), EC 1.2.7.-, 1.2.7.1
   H(+) + CO(2) + reduced ferredoxin + acetyl-CoA(4-) ⇌ CoA + oxidized ferredoxin + pyruvate  (intracellular)
   Genes: Deipr_0027 or Deipr_1251 or Deipr_1252 or Deipr_1843 or Deipr_1844 or Deipr_1970 or Deipr_2271

15. pyruvate:pyruvate acetaldehydetransferase (decarboxylating), EC 2.2.1.6, 4.1.3.18
   H(+) + 2 pyruvate ⇌ CO(2) + 2-acetyllactate  (intracellular)
   Genes: Deipr_0364 or Deipr_0365 or MetaCyc_GCFA_382_MONOMER or MetaCyc_GCFA_381_MONOMER

16. Butanoyl-CoA:acetate CoA-transferase, EC 2.8.3.8
   acetyl-CoA(4-) + butyrate ⇌ butanoyl-CoA + acetate  (intracellular)
   Genes: MetaCyc_GCFA_1250_MONOMER

17. Butanoyl-CoA:oxygen 2-oxidoreductase, EC 1.3.3.6, 1.3.8.1, 1.3.8.7, 1.3.99.-, 1.3.99.2, 1.3.99.3
   H(+) + crotonoyl-CoA(4-) + FADH2 ⇌ H(+) + butanoyl-CoA + FAD  (intracellular)
   Genes: Deipr_1111

18. Butanoyl-CoA:(acceptor) 2,3-oxidoreductase, EC 1.3.1.44, 1.3.8.1, 1.3.99.2
   H(+) + NADH(2-) + crotonoyl-CoA(4-) ⇌ butanoyl-CoA + NAD(+)  (intracellular)
   Genes: Deipr_1111

19. (S)-3-hydroxy-3-methylglutaryl-CoA acetoacetate-lyase (acetyl-CoA-forming), EC 4.1.3.4
   acetoacetate + acetyl-CoA(4-) ⇌ (3S)-3-hydroxy-3-methylglutaryl-CoA(5-)  (intracellular)
   Genes: MetaCyc_GCFA_584_MONOMER

20. Succinate:ubiquinone oxidoreductase, EC 1.3.5.1
   succinate(2-) + Ubiquinone ⇌ Ubiquinol + fumarate(2-)  (intracellular)
   Genes: Deipr_0994 or Deipr_0995 or Deipr_0996 or Deipr_0997

21. (3R)-3-Hydroxybutanoyl-CoA hydro-lyase, EC 1.1.1.36, 4.2.1.55
   H2O + crotonoyl-CoA(4-) ⇌ (R)-3-hydroxybutanoyl-CoA(4-)  (intracellular)
   Genes: Deipr_1442 or MetaCyc_GCFA_1478_MONOMER

Genes: Deipr_0457, Deipr_0673, Deipr_1309, Deipr_0018, Deipr_1442, MetaCyc_GCFA_19_MONOMER, MetaCyc_GCFA_314_MONOMER, Deipr_1111, Deipr_0671, Deipr_2188, MetaCyc_GCFA_2245_MONOMER, Deipr_1218, Deipr_1219, Deipr_2256, MetaCyc_GCFA_2313_MONOMER, Deipr_0364, Deipr_0365, MetaCyc_GCFA_382_MONOMER, MetaCyc_GCFA_381_MONOMER, MetaCyc_GCFA_1478_MONOMER, Deipr_1414, MetaCyc_GCFA_1447_MONOMER, Deipr_0027, Deipr_1251, Deipr_1252, Deipr_1843, Deipr_1844, Deipr_1970, Deipr_2271, Deipr_0994, Deipr_0995, Deipr_0996, Deipr_0997, MetaCyc_GCFA_1250_MONOMER, MetaCyc_GCFA_584_MONOMER, MetaCyc_GCFA_2264_MONOMER, MetaCyc_GCFA_365_MONOMER